Pathway: Caprolactam degradation - Ralstonia pickettii 12J
KEGG pathway rpi00930
Organism: Ralstonia pickettii 12J (Prokaryotes > Bacteria > Betaproteobacteria > Ralstonia)
Derived from the reference map by orthology, which does not show that the pathway is active here.
Class: Metabolism > Xenobiotics biodegradation and metabolism

Reactions
  epsilon-Caprolactone => 6-Hydroxyhexanoic acid. epsilon-Caprolactone + H2O <=> 6-Hydroxyhexanoic acid (R03751, EC 3.1.1.17). Catalysed by gluconolactonase: Rpic_3985, Rpic_4042.
  Adipyl-CoA => 5-Carboxy-2-pentenoyl-CoA. Adipyl-CoA + FAD <=> 5-Carboxy-2-pentenoyl-CoA + FADH2 (R06943, EC 1.3.99.-). Catalysed by acyl-CoA dehydrogenase: Rpic_4539.
  5-Carboxy-2-pentenoyl-CoA => (3S)-3-Hydroxyadipyl-CoA. 5-Carboxy-2-pentenoyl-CoA + H2O <=> (3S)-3-Hydroxyadipyl-CoA (R06942, EC 4.2.1.17). Catalysed by enoyl-CoA hydratase: Rpic_3114; 3-hydroxyacyl-CoA dehydrogenase / enoyl-CoA hydratase / 3-hydroxybutyryl-CoA epimerase: Rpic_4929.
  (3S)-3-Hydroxyadipyl-CoA => 3-Oxoadipyl-CoA. (3S)-3-Hydroxyadipyl-CoA + NAD+ <=> 3-Oxoadipyl-CoA + NADH + H+ (R06941, EC 1.1.1.35). Catalysed by 3-hydroxyacyl-CoA dehydrogenase / enoyl-CoA hydratase / 3-hydroxybutyryl-CoA epimerase: Rpic_4929.
  Cyclohexyl isocyanide => N-Cyclohexylformamide. N-Cyclohexylformamide <=> Cyclohexyl isocyanide + H2O (R05771, EC 4.2.1.103). Catalysed by cyclohexyl-isocyanide hydratase: Rpic_3890.
  Cyclohexane => Cyclohexanol. Cyclohexane + Oxygen + NADH + H+ <=> Cyclohexanol + NAD+ + H2O (R06945, EC 1.14.15.3). Catalysed by alkane 1-monooxygenase: Rpic_4109.
